Citric acid cycle in Clostridium sp. SS2/1
Subsystem of AGORA 1.03 Clostridium sp. SS2/1, a genome-scale metabolic model of Clostridium sp. SS2/1. It holds 13 reactions and 11 genes.

1. Isocitrate Dehydrogenase (NADP) (ICDHy)
   Isocitrate + Nicotinamide adenine dinucleotide phosphate → 2-Oxoglutarate + carbon dioxide + Nicotinamide adenine dinucleotide phosphate - reduced  (cytosol)
   Genes: 411484.7.peg.2796

2. Oxaloacetate synthase, reversible (OAASr)
   Citrate + Coenzyme A + proton ⇌ Acetyl-CoA + Water + Oxaloacetate  (cytosol)
   Genes: 411484.7.peg.1424 or 411484.7.peg.2882

3. phosphoenolpyruvate carboxykinase (PPCKr)
   ATP + Oxaloacetate ⇌ ADP + carbon dioxide + Phosphoenolpyruvate  (cytosol)
   Genes: 411484.7.peg.2414

4. succinate dehyrdogenase (SUCD4)
   Flavin adenine dinucleotide reduced + Ubiquinone-8 ⇌ Flavin adenine dinucleotide oxidized + Ubiquinol-8  (cytosol)
   Genes: 411484.7.peg.1632 and 411484.7.peg.1633

5. fumarate reductase (FRD2)
   Fumarate + Menaquinol 8 → Menaquinone 8 + Succinate  (cytosol)
   Genes: 411484.7.peg.1632 and 411484.7.peg.1633

6. succinate dehydrogenase (irreversible) (menaquinone8) (SUCDimq)
   Menaquinone 8 + Succinate → Fumarate + Menaquinol 8  (cytosol)
   Genes: 411484.7.peg.1632 and 411484.7.peg.1633 and 411484.7.peg.1634

7. fumarate reductase (FRD3), EC 1.3.99.1
   2-Demethylmenaquinol 8 + Fumarate → 2-Demethylmenaquinone 8 + Succinate  (cytosol)
   Genes: 411484.7.peg.1632 and 411484.7.peg.1633

8. succinate dehydrogenase (SUCD1), EC 1.3.5.1
   Flavin adenine dinucleotide oxidized + Succinate ⇌ Flavin adenine dinucleotide reduced + Fumarate  (cytosol)
   Genes: 411484.7.peg.1632 and 411484.7.peg.1633

9. fumarate reductase (FRD7)
   Fumarate + Ubiquinol-8 → Ubiquinone-8 + Succinate  (cytosol)

10. succinate dehydrogenase (irreversible) (SUCDi)
   Ubiquinone-8 + Succinate → Fumarate + Ubiquinol-8  (cytosol)
   Genes: 411484.7.peg.1632 and 411484.7.peg.1633

11. Fumarase (FUM), EC 4.2.1.2
   Fumarate + Water ⇌ (S)-malate(2-)  (cytosol)
   Genes: 411484.7.peg.1716 or 411484.7.peg.1717

12. malic enzyme (NAD) (ME1), EC 1.1.1.38, 1.1.1.39
   (S)-malate(2-) + Nicotinamide adenine dinucleotide → carbon dioxide + Nicotinamide adenine dinucleotide - reduced + pyruvate  (cytosol)
   Genes: 411484.7.peg.2693

13. pyruvate carboxylase (PC), EC 6.4.1.1
   ATP + Bicarbonate + pyruvate → ADP + proton + Oxaloacetate + hydrogenphosphate  (cytosol)
   Genes: 411484.7.peg.1707

Genes: 411484.7.peg.1632, 411484.7.peg.1633, 411484.7.peg.1716, 411484.7.peg.1717, 411484.7.peg.2796, 411484.7.peg.2693, 411484.7.peg.1424, 411484.7.peg.2882, 411484.7.peg.1707, 411484.7.peg.2414, 411484.7.peg.1634